One subsystem of Caccosoma_faecigallinarum_corn_gapFilled_adapted (ParkinsonLab/Chicken_microbiome), a genome-scale metabolic model of an organism or community that the file does not name: 5 reactions and 4 genes.

1. L-Aspartate-4-semialdehyde:NADP+ oxidoreductase (phosphorylating), EC 1.2.1.11
   Phosphate + NADP + L-Aspartate4-semialdehyde <=> H+ + NADPH + 4-Phospho-L-aspartate  (cytosol)
   Genes: k141_216_17452_16457

2. L-Aspartate-4-semialdehyde hydro-lyase (adding pyruvate and cyclizing), EC 4.3.3.7, 4.2.1.52
   Pyruvate + L-Aspartate4-semialdehyde => H2O + H+ + (2S,4S)-4-Hydroxy-2,3,4,5-tetrahydrodipicolinate  (cytosol)
   Genes: k141_213_13603_12788

3. 2,3,4,5-Tetrahydrodipicolinate:NAD+ oxidoreductase, EC 1.17.1.8, 1.3.1.26
   H+ + NADH + (2S,4S)-4-Hydroxy-2,3,4,5-tetrahydrodipicolinate => H2O + NAD + tetrahydrodipicolinate  (cytosol)
   Genes: k141_161_24469_23435

4. 2,3,4,5-Tetrahydrodipicolinate:NADP+ oxidoreductase, EC 1.17.1.8, 1.3.1.26
   H+ + NADPH + (2S,4S)-4-Hydroxy-2,3,4,5-tetrahydrodipicolinate => H2O + NADP + tetrahydrodipicolinate  (cytosol)
   Genes: k141_161_24469_23435

5. LL-2,6-diaminoheptanedioate:2-oxoglutarate aminotransferase, EC 2.6.1.83
   2-Oxoglutarate + LL-2,6-Diaminopimelate => H2O + H+ + tetrahydrodipicolinate + L-Glutamate  (cytosol)
   Genes: k141_216_15674_14553

Subsystem: L-lysine biosynthesis VI